Reactions with no subsystem in an organism or community that the file does not name (part 2 of 7)
Subsystem of agita_genomic (mishakula-group/Dechloromonas_agitata_GSM), a genome-scale metabolic model of an organism or community that the file does not name. It holds 105 reactions and 125 genes.

(continued) 10 agitata_rxn01873_agitata_c0_agitata_c upper bound + 10 agitata_ALCD25xi_agitata_c lower bound + 10 agitata_ALCD25xi_agitata_c upper bound + 10 agitata_rxn01906_agitata_c0_agitata_c lower bound + 10 agitata_rxn01906_agitata_c0_agitata_c upper bound + 10 agitata_ACGK_agitata_c lower bound + 10 agitata_ACGK_agitata_c upper bound + 10 agitata_r0558_agitata_c lower bound + 10 agitata_r0558_agitata_c upper bound + 10 agitata_rxn01939_agitata_c0_agitata_c lower bound + 10 agitata_rxn01939_agitata_c0_agitata_c upper bound + 10 agitata__4HALDD_agitata_c upper bound + 10 agitata_rxn01947_agitata_c0_agitata_c lower bound + 10 agitata_rxn01947_agitata_c0_agitata_c upper bound + 10 agitata_NTD10_agitata_c upper bound + 10 agitata_NTPP11_agitata_c upper bound + 10 agitata_SERH_agitata_c upper bound + 10 agitata_DAPDA_agitata_c upper bound + 10 agitata_SDPDS_agitata_c upper bound + 10 agitata_DAPE_agitata_c lower bound + 10 agitata_DAPE_agitata_c upper bound + 10 agitata_G6PBDH_agitata_c lower bound + 10 agitata_G6PBDH_agitata_c upper bound + 10 agitata_rxn01977_agitata_c0_agitata_c lower bound + 10 agitata_rxn01977_agitata_c0_agitata_c upper bound + 10 agitata_PUNP6_agitata_c lower bound + 10 agitata_PUNP6_agitata_c upper bound + 10 agitata_PPM2_agitata_c lower bound + 10 agitata_PPM2_agitata_c upper bound + 10 agitata_rxn01993_agitata_c0_agitata_c lower bound + 10 agitata_rxn01993_agitata_c0_agitata_c upper bound + 10 agitata_MME_agitata_c lower bound + 10 agitata_MME_agitata_c upper bound + 10 agitata_TDPGDH_agitata_c upper bound + 10 agitata_TDPDRE_agitata_c lower bound + 10 agitata_TDPDRE_agitata_c upper bound + 10 agitata_TDPDRR_agitata_c lower bound + 10 agitata_TDPDRR_agitata_c upper bound + 10 agitata_UAMAGS_agitata_c upper bound + 10 agitata_rxn02009_agitata_c0_agitata_c upper bound + 10 agitata_rxn02011_agitata_c0_agitata_c upper bound + 10 agitata_rxn02041_agitata_c0_agitata_c lower bound + 10 agitata_rxn02041_agitata_c0_agitata_c upper bound + 10 agitata_PSP_D_agitata_c upper bound + 10 agitata_ASAPT_agitata_c lower bound + 10 agitata_ASAPT_agitata_c upper bound + 10 agitata_rxn02106_agitata_c0_agitata_c lower bound + 10 agitata_rxn02106_agitata_c0_agitata_c upper bound + 10 agitata_rxn02107_agitata_c0_agitata_c lower bound + 10 agitata_rxn02107_agitata_c0_agitata_c upper bound + 10 agitata_rxn02121_agitata_c0_agitata_c lower bound + 10 agitata_rxn02121_agitata_c0_agitata_c upper bound + 10 agitata_APNPT_agitata_c upper bound + 10 agitata_rxn02138_agitata_c0_agitata_c lower bound + 10 agitata_rxn02138_agitata_c0_agitata_c upper bound + 10 agitata_DNADDP_agitata_c upper bound + 10 agitata_NNATm_agitata_c lower bound + 10 agitata_NNATm_agitata_c upper bound + 10 agitata_rxn02159_agitata_c0_agitata_c lower bound + 10 agitata_rxn02159_agitata_c0_agitata_c upper bound + 10 agitata_HISTP_agitata_c upper bound + 10 agitata_ECOAH1_agitata_c lower bound + 10 agitata_ECOAH1_agitata_c upper bound + 10 agitata_rxn02168_agitata_c0_agitata_c lower bound + 10 agitata_rxn02168_agitata_c0_agitata_c upper bound + 10 agitata_APPAT_agitata_c lower bound + 10 agitata_APPAT_agitata_c upper bound + 10 agitata_DPCOAPP_agitata_c upper bound + 10 agitata_HPHL_agitata_c lower bound + 10 agitata_HPHL_agitata_c upper bound + 10 agitata_rxn02185_agitata_c0_agitata_c lower bound + 10 agitata_rxn02185_agitata_c0_agitata_c upper bound + 10 agitata_rxn02186_agitata_c0_agitata_c upper bound + 10 agitata_rxn02200_agitata_c0_agitata_c upper bound + 10 agitata_rxn02201_agitata_c0_agitata_c upper bound + 10 agitata_ALCD21_D_agitata_c lower bound + 10 agitata_ALCD21_D_agitata_c upper bound + 10 agitata_DHQS_agitata_c upper bound + 10 agitata_DHQTi_agitata_c upper bound + 10 agitata_AMID3_agitata_c upper bound + 10 agitata_rxn02228_agitata_c0_agitata_c lower bound + 10 agitata_rxn02228_agitata_c0_agitata_c upper bound + 10 agitata__13PPDH_agitata_c lower bound + 10 agitata__13PPDH_agitata_c upper bound + 10 agitata_rxn02244_agitata_c0_agitata_c lower bound + 10 agitata_rxn02244_agitata_c0_agitata_c upper bound + 10 agitata_ACSERSULL_agitata_c lower bound + 10 agitata_ACSERSULL_agitata_c upper bound + 10 agitata_rxn02258_agitata_c0_agitata_c lower bound + 10 agitata_rxn02258_agitata_c0_agitata_c upper bound + 10 agitata_rxn02260_agitata_c0_agitata_c upper bound + 10 agitata__3HPCOAHYD_agitata_c lower bound + 10 agitata_UPP3S_agitata_c lower bound + 10 agitata_UPP3S_agitata_c upper bound + 10 agitata_rxn02267_agitata_c0_agitata_c lower bound + 10 agitata_rxn02268_agitata_c0_agitata_c upper bound + 10 agitata_OIVD3_agitata_c upper bound + 10 agitata_GDBTALDH_agitata_c lower bound + 10 agitata_GDBTALDH_agitata_c upper bound + 10 agitata_OARGDC_agitata_c upper bound + 10 agitata_AMID_agitata_c upper bound + 10 agitata_DBTS_agitata_c upper bound + 10 agitata_rxn02285_agitata_c0_agitata_c lower bound + 10 agitata_rxn02286_agitata_c0_agitata_c upper bound + 10 agitata_UPP3MT_agitata_c lower bound + 10 agitata_UPP3MT_agitata_c upper bound + 10 agitata_UPPDC1_agitata_c upper bound + 10 agitata_CHCOAL_agitata_c upper bound + 10 agitata_AOXSr_agitata_c upper bound + 10 agitata_rxn02302_agitata_c0_agitata_c lower bound + 10 agitata_rxn02302_agitata_c0_agitata_c upper bound + 10 agitata_CPPPGO_agitata_c upper bound + 10 agitata_rxn02304_agitata_c0_agitata_c upper bound + 10 agitata_TMPPP_agitata_c upper bound + 10 agitata_AMAOTr_agitata_c lower bound + 10 agitata_AMAOTr_agitata_c upper bound + 10 agitata_AOOA_agitata_c lower bound + 10 agitata_AOOA_agitata_c upper bound + 10 agitata_rxn02331_agitata_c0_agitata_c lower bound + 10 agitata_PPCDC_agitata_c upper bound + 10 agitata_rxn02342_agitata_c0_agitata_c lower bound + 10 agitata_rxn02342_agitata_c0_agitata_c upper bound + 10 agitata_rxn02345_c0 lower bound + 10 agitata_rxn02345_c0 upper bound + 10 agitata_rxn02350_agitata_c0_agitata_c lower bound + 10 agitata_rxn02350_agitata_c0_agitata_c upper bound + 10 agitata__34DHALDD_agitata_c lower bound + 10 agitata__34DHALDD_agitata_c upper bound + 10 agitata_G5DHx_agitata_c lower bound + 10 agitata_G5SADrm_agitata_c upper bound + 10 agitata_rxn02376_agitata_c0_agitata_c lower bound + 10 agitata_rxn02376_agitata_c0_agitata_c upper bound + 10 agitata_rxn02379_agitata_c0_agitata_c lower bound + 10 agitata_rxn02379_agitata_c0_agitata_c upper bound + 10 agitata_rxn02380_agitata_c0_agitata_c lower bound + 10 agitata_rxn02380_agitata_c0_agitata_c upper bound + 10 agitata_NT5C_agitata_c upper bound + 10 agitata_NNDPR_agitata_c lower bound + 10 agitata_rxn02404_agitata_c0_agitata_c upper bound + 10 agitata_rxn02405_agitata_c0_agitata_c upper bound + 10 agitata_rxn02424_agitata_c0_agitata_c upper bound + 10 agitata_rxn02441_agitata_c0_agitata_c lower bound + 10 agitata_rxn02441_agitata_c0_agitata_c upper bound + 10 agitata_GDTP_agitata_c upper bound + 10 agitata_AGGPR_agitata_c lower bound + 10 agitata_AGGPR_agitata_c upper bound + 10 agitata_IGPDH_agitata_c upper bound + 10 agitata_APRAUR_agitata_c lower bound + 10 agitata_APRAUR_agitata_c upper bound + 10 agitata_DHPPDA2_agitata_c upper bound + 10 agitata_PSCIT_agitata_c lower bound + 10 agitata_PSCIT_agitata_c upper bound + 10 agitata_rxn02504_agitata_c0_agitata_c upper bound + 10 agitata_IGPS_agitata_c upper bound + 10 agitata_PRAI_agitata_c lower bound + 10 agitata_PRAI_agitata_c upper bound + 10 agitata_rxn02516_agitata_c0_agitata_c upper bound + 10 agitata_NDPK10_agitata_c lower bound + 10 agitata_NDPK10_agitata_c upper bound + 10 agitata_NTPP10_agitata_c upper bound + 10 agitata_SELNPS_agitata_c lower bound + 10 agitata_SELNPS_agitata_c upper bound + 10 agitata_rxn02570_agitata_c0_agitata_c lower bound + 10 agitata_rxn02570_agitata_c0_agitata_c upper bound + 10 agitata_ACSERL_agitata_c upper bound + 10 agitata_ACOAR3m_agitata_c lower bound + 10 agitata_ACOA80OR_agitata_c lower bound + 10 agitata_ACOA80OR_agitata_c upper bound + 10 agitata_ACACT4m_agitata_c lower bound + 10 agitata_ACACT4m_agitata_c upper bound + 10 agitata_ACOAR5m_agitata_c lower bound + 10 agitata_ACOA120OR_agitata_c lower bound + 10 agitata_ACOA120OR_agitata_c upper bound + 10 agitata_rxn02729_agitata_c0_agitata_c lower bound + 10 agitata_rxn02729_agitata_c0_agitata_c upper bound + 10 agitata_rxn02744_agitata_c0_agitata_c lower bound + 10 agitata_rxn02744_agitata_c0_agitata_c upper bound + 10 agitata_rxn02747_agitata_c0_agitata_c upper bound + 10 agitata_rxn02749_agitata_c0_agitata_c lower bound + 10 agitata_rxn02749_agitata_c0_agitata_c upper bound + 10 agitata_rxn02770_agitata_c0_agitata_c lower bound + 10 agitata_rxn02770_agitata_c0_agitata_c upper bound + 10 agitata_IMDHT_agitata_c lower bound + 10 agitata_IMDHT_agitata_c upper bound + 10 agitata_ACOAR6m_agitata_c lower bound + 10 agitata_ACOA140OR_agitata_c lower bound + 10 agitata_ACOA140OR_agitata_c upper bound + 10 agitata_ACACT7m_agitata_c lower bound + 10 agitata_ACACT7m_agitata_c upper bound + 10 agitata_IMDHT_3c2hmp_agitata_c lower bound + 10 agitata_IMDHT_3c2hmp_agitata_c upper bound + 10 agitata_rxn02812_agitata_c0_agitata_c lower bound + 10 agitata_rxn02812_agitata_c0_agitata_c upper bound + 10 agitata_SUCBZL_agitata_c upper bound + 10 agitata_PRADPh_agitata_c upper bound + 10 agitata_PRACHh_agitata_c lower bound + 10 agitata_PRACHh_agitata_c upper bound + 10 agitata_ALDD20x_1_agitata_c lower bound + 10 agitata_ALDD20x_1_agitata_c upper bound + 10 agitata_ACOAD8m_agitata_c upper bound + 10 agitata_rxn02869_agitata_c0_agitata_c lower bound + 10 agitata_rxn02869_agitata_c0_agitata_c upper bound + 10 agitata_rxn02875_agitata_c0_agitata_c lower bound + 10 agitata_rxn02875_agitata_c0_agitata_c upper bound + 10 agitata_ECH_3hivcoa_agitata_c lower bound + 10 agitata_ECH_3hivcoa_agitata_c upper bound + 10 agitata_MCCC_agitata_c upper bound + 10 agitata_PPRGL_agitata_c upper bound + 10 agitata_NNDMBRT_agitata_c lower bound + 10 agitata_NNDMBRT_agitata_c upper bound + 10 agitata_ECOAH5_agitata_c lower bound + 10 agitata_ECOAH5_agitata_c upper bound + 10 agitata_PSAT_agitata_c lower bound + 10 agitata_PSAT_agitata_c upper bound + 10 agitata_rxn02928_agitata_c0_agitata_c lower bound + 10 agitata_rxn02929_agitata_c0_agitata_c lower bound + 10 agitata_HACD9_agitata_c lower bound + 10 agitata_HACD9_agitata_c upper bound + 10 agitata_ECOAH9ir_agitata_c lower bound + 10 agitata_ECOAH9ir_agitata_c upper bound + 10 agitata_rxn02936_agitata_c0_agitata_c lower bound + 10 agitata_rxn02936_agitata_c0_agitata_c upper bound + 10 agitata_rxn02937_agitata_c0_agitata_c upper bound + 10 agitata_SOTA_agitata_c lower bound + 10 agitata_SOTA_agitata_c upper bound + 10 agitata_rxn02949_agitata_c0_agitata_c lower bound + 10 agitata_rxn02949_agitata_c0_agitata_c upper bound + 10 agitata_rxn02986_agitata_c0_agitata_c lower bound + 10 agitata_rxn02986_agitata_c0_agitata_c upper bound + 10 agitata_QULNS_agitata_c lower bound + 10 agitata_rxn02990_agitata_c0_agitata_c lower bound + 10 agitata_rxn02996_agitata_c0_agitata_c lower bound + 10 agitata_rxn02996_agitata_c0_agitata_c upper bound + 10 agitata_FPGFTh_agitata_c lower bound + 10 agitata_FPGFTh_agitata_c upper bound + 10 agitata_THDPS_agitata_c upper bound + 10 agitata_APCPT_agitata_c upper bound + 10 agitata_MHPGLUT_agitata_c upper bound + 10 agitata__4C2HM6SADH_agitata_c lower bound + 10 agitata__4C2HM6SADH_agitata_c upper bound + 10 agitata_MTRI_agitata_c lower bound + 10 agitata_MTRI_agitata_c upper bound + 10 agitata_MICITDr_agitata_c lower bound + 10 agitata_MICITDr_agitata_c upper bound + 10 agitata_IPMD_agitata_c lower bound + 10 agitata_IPMD_agitata_c upper bound + 10 agitata_rxn03068_agitata_c0_agitata_c lower bound + 10 agitata_rxn03068_agitata_c0_agitata_c upper bound + 10 agitata_rxn03071_agitata_c0_agitata_c lower bound + 10 agitata_rxn03071_agitata_c0_agitata_c upper bound + 10 agitata_DLDLBT_agitata_c lower bound + 10 agitata_DLDLBT_agitata_c upper bound + 10 agitata_rxn03084_agitata_c0_agitata_c upper bound + 10 agitata_SDPTA_agitata_c lower bound + 10 agitata_SDPTA_agitata_c upper bound + 10 agitata_rxn03106_agitata_c0_agitata_c lower bound + 10 agitata_rxn03106_agitata_c0_agitata_c upper bound + 10 agitata_rxn03126_agitata_c0_agitata_c upper bound + 10 agitata_USHD_agitata_c upper bound + 10 agitata_IG3PS_agitata_c lower bound + 10 agitata_IG3PS_agitata_c upper bound + 10 agitata_rxn03136_agitata_c0_agitata_c lower bound + 10 agitata_rxn03136_agitata_c0_agitata_c upper bound + 10 agitata_AICART_agitata_c lower bound + 10 agitata_AICART_agitata_c upper bound + 10 agitata_UHGADA_agitata_c lower bound + 10 agitata_UHGADA_agitata_c upper bound + 10 agitata_rxn03147_agitata_c0_agitata_c upper bound + 10 agitata_LPADSS_agitata_c lower bound + 10 agitata_LPADSS_agitata_c upper bound + 10 agitata_rxn03164_agitata_c0_agitata_c upper bound + 10 agitata_rxn03167_agitata_c0_agitata_c upper bound + 10 agitata_r0708_agitata_c lower bound + 10 agitata_PRICIh_agitata_c lower bound + 10 agitata_PRICIh_agitata_c upper bound + 10 agitata_TDSK_agitata_c upper bound + 10 agitata_MOAT_agitata_c upper bound + 10 agitata_rxn03194_agitata_c0_agitata_c lower bound + 10 agitata_rxn03194_agitata_c0_agitata_c upper bound + 10 agitata__3DH5HPBMTm_agitata_c lower bound + 10 agitata__3DH5HPBMTm_agitata_c upper bound + 10 agitata_HACD7_agitata_c lower bound + 10 agitata_HACD7_agitata_c upper bound + 10 agitata_ECOAH7_agitata_c lower bound + 10 agitata_ECOAH7_agitata_c upper bound + 10 agitata_ECOAH6_agitata_c lower bound + 10 agitata_ECOAH6_agitata_c upper bound + 10 agitata_HACD5_agitata_c lower bound + 10 agitata_HACD5_agitata_c upper bound + 10 agitata_ACACT5r_1_agitata_c lower bound + 10 agitata_ACACT5r_1_agitata_c upper bound + 10 agitata_HACD4_agitata_c lower bound + 10 agitata_HACD4_agitata_c upper bound + 10 agitata_ECOAH4_agitata_c lower bound + 10 agitata_ECOAH4_agitata_c upper bound + 10 agitata_HACD3_agitata_c lower bound + 10 agitata_HACD3_agitata_c upper bound + 10 agitata_ECOAH3_agitata_c lower bound + 10 agitata_ECOAH3_agitata_c upper bound + 10 agitata_rxn03248_agitata_c0_agitata_c lower bound + 10 agitata_rxn03248_agitata_c0_agitata_c upper bound + 10 agitata_HACD2_agitata_c lower bound + 10 agitata_HACD2_agitata_c upper bound + 10 agitata_ECOAH2_agitata_c lower bound + 10 agitata_ECOAH2_agitata_c upper bound + 10 agitata_rxn03251_agitata_c0_agitata_c lower bound + 10 agitata_rxn03251_agitata_c0_agitata_c upper bound + 10 agitata_ACOAD4_1_agitata_c lower bound + 10 agitata_ACOAD4f_agitata_c lower bound + 10 agitata_ACOAD4f_agitata_c upper bound + 10 agitata_rxn03254_agitata_c0_agitata_c lower bound + 10 agitata_rxn03254_agitata_c0_agitata_c upper bound + 10 agitata_rxn03263_agitata_c0_agitata_c lower bound + 10 agitata_rxn03263_agitata_c0_agitata_c upper bound + 10 agitata_rxn03269_agitata_c0_agitata_c lower bound + 10 agitata_rxn03269_agitata_c0_agitata_c upper bound + 10 agitata_rxn03282_agitata_c0_agitata_c lower bound + 10 agitata_rxn03282_agitata_c0_agitata_c upper bound + 10 agitata_rxn03287_agitata_c0_agitata_c lower bound + 10 agitata_rxn03287_agitata_c0_agitata_c upper bound + 10 agitata_rxn03289_agitata_c0_agitata_c lower bound + 10 agitata_rxn03289_agitata_c0_agitata_c upper bound + 10 agitata_HICITDm_agitata_c lower bound + 10 agitata_HICITDm_agitata_c upper bound + 10 agitata__34DHOXPEGOX_agitata_c lower bound + 10 agitata__34DHOXPEGOX_agitata_c upper bound + 10 agitata_rxn03335_agitata_c0_agitata_c lower bound + 10 agitata_rxn03335_agitata_c0_agitata_c upper bound + 10 agitata_rxn03340_agitata_c0_agitata_c lower bound + 10 agitata_rxn03340_agitata_c0_agitata_c upper bound + 10 agitata_rxn03343_agitata_c0_agitata_c lower bound + 10 agitata_rxn03343_agitata_c0_agitata_c upper bound + 10 agitata_rxn03354_agitata_c0_agitata_c lower bound + 10 agitata_rxn03354_agitata_c0_agitata_c upper bound + 10 agitata_rxn03356_agitata_c0_agitata_c lower bound + 10 agitata_rxn03356_agitata_c0_agitata_c upper bound + 10 agitata_SELCYSTGL_agitata_c lower bound + 10 agitata_SELCYSTGL_agitata_c upper bound + 10 agitata_SELCYSTL_agitata_c upper bound + 10 agitata_rxn03382_agitata_c0_agitata_c lower bound + 10 agitata_rxn03382_agitata_c0_agitata_c upper bound + 10 agitata_rxn03383_agitata_c0_agitata_c lower bound + 10 agitata_rxn03383_agitata_c0_agitata_c upper bound + 10 agitata_OHPHM_agitata_c lower bound + 10 agitata_OHPHM_agitata_c upper bound + 10 agitata_rxn03400_agitata_c0_agitata_c lower bound + 10 agitata_rxn03400_agitata_c0_agitata_c upper bound + 10 agitata_rxn03408_agitata_c0_agitata_c lower bound + 10 agitata_rxn03408_agitata_c0_agitata_c upper bound + 10 agitata_rxn03419_agitata_c0_agitata_c lower bound + 10 agitata_rxn03419_agitata_c0_agitata_c upper bound + 10 agitata_r0777_agitata_c lower bound + 10 agitata_r0777_agitata_c upper bound + 10 agitata_rxn03424_agitata_c0_agitata_c lower bound + 10 agitata_rxn03424_agitata_c0_agitata_c upper bound + 10 agitata_rxn03435_agitata_c0_agitata_c lower bound + 10 agitata_rxn03435_agitata_c0_agitata_c upper bound + 10 agitata_rxn03436_agitata_c0_agitata_c lower bound + 10 agitata_rxn03436_agitata_c0_agitata_c upper bound + 10 agitata_rxn03437_agitata_c0_agitata_c upper bound + 10 agitata_MOAT2_agitata_c upper bound + 10 agitata_OHPBAT_agitata_c lower bound + 10 agitata_OHPBAT_agitata_c upper bound + 10 agitata__4HTHRS_agitata_c lower bound + 10 agitata__4HTHRS_agitata_c upper bound + 10 agitata_rxn03455_agitata_c0_agitata_c lower bound + 10 agitata_rxn03455_agitata_c0_agitata_c upper bound + 10 agitata_AGMHE_agitata_c lower bound + 10 agitata_AGMHE_agitata_c upper bound + 10 agitata_rxn03535_agitata_c0_agitata_c lower bound + 10 agitata_rxn03535_agitata_c0_agitata_c upper bound + 10 agitata_ACBIPGT_agitata_c lower bound + 10 agitata_ACBIPGT_agitata_c upper bound + 10 agitata_rxn03540_agitata_c0_agitata_c upper bound + 10 agitata_rxn03546_agitata_c0_agitata_c lower bound + 10 agitata_rxn03546_agitata_c0_agitata_c upper bound + 10 agitata_rxn03550_agitata_c0_agitata_c lower bound + 10 agitata_rxn03550_agitata_c0_agitata_c upper bound + 10 agitata_rxn03551_agitata_c0_agitata_c upper bound + 10 agitata_rxn03583_agitata_c0_agitata_c lower bound + 10 agitata_rxn03583_agitata_c0_agitata_c upper bound + 10 agitata_rxn03584_agitata_c0_agitata_c lower bound + 10 agitata_rxn03584_agitata_c0_agitata_c upper bound + 10 agitata_rxn03598_agitata_c0_agitata_c lower bound + 10 agitata_rxn03598_agitata_c0_agitata_c upper bound + 10 agitata_rxn03601_agitata_c0_agitata_c lower bound + 10 agitata_rxn03601_agitata_c0_agitata_c upper bound + 10 agitata_rxn03638_agitata_c0_agitata_c upper bound + 10 agitata_rxn03654_agitata_c0_agitata_c lower bound + 10 agitata_rxn03654_agitata_c0_agitata_c upper bound + 10 agitata_rxn03674_agitata_c0_agitata_c upper bound + 10 agitata_rxn03796_agitata_c0_agitata_c lower bound + 10 agitata_rxn03796_agitata_c0_agitata_c upper bound + 10 agitata_rxn03798_agitata_c0_agitata_c lower bound + 10 agitata_rxn03798_agitata_c0_agitata_c upper bound + 10 agitata_ADCL_agitata_c upper bound + 10 agitata_rxn03860_agitata_c0_agitata_c lower bound + 10 agitata_rxn03860_agitata_c0_agitata_c upper bound + 10 agitata_rxn03861_agitata_c0_agitata_c lower bound + 10 agitata_rxn03869_agitata_c0_agitata_c upper bound + 10 agitata_rxn03874_agitata_c0_agitata_c lower bound + 10 agitata_rxn03874_agitata_c0_agitata_c upper bound + 10 agitata_rxn03895_agitata_c0_agitata_c lower bound + 10 agitata_rxn03895_agitata_c0_agitata_c upper bound + 10 agitata_rxn03901_agitata_c0_agitata_c upper bound + 10 agitata_rxn03903_agitata_c0_agitata_c lower bound + 10 agitata_rxn03903_agitata_c0_agitata_c upper bound + 10 agitata_rxn03904_agitata_c0_agitata_c lower bound + 10 agitata_rxn03904_agitata_c0_agitata_c upper bound + 10 agitata_CMS_agitata_c lower bound + 10 agitata_CMS_agitata_c upper bound + 10 agitata_CDPMEK_agitata_c upper bound + 10 agitata_DXPS_agitata_c upper bound + 10 agitata_MCS_agitata_c upper bound + 10 agitata_GMHEPAT_agitata_c lower bound + 10 agitata_GMHEPAT_agitata_c upper bound + 10 agitata_rxn03917_agitata_c0_agitata_c lower bound + 10 agitata_rxn03917_agitata_c0_agitata_c upper bound + 10 agitata_rxn03918_agitata_c0_agitata_c upper bound + 10 agitata_rxn03919_agitata_c0_agitata_c upper bound + 10 agitata_rxn03923_agitata_c0_agitata_c upper bound + 10 agitata_UAGPT2_agitata_c lower bound + 10 agitata_UAGPT2_agitata_c upper bound + 10 agitata_rxn03934_agitata_c0_agitata_c lower bound + 10 agitata_rxn03934_agitata_c0_agitata_c upper bound + 10 agitata_rxn03935_agitata_c0_agitata_c lower bound + 10 agitata_rxn03935_agitata_c0_agitata_c upper bound + 10 agitata_rxn03951_agitata_c0_agitata_c lower bound + 10 agitata_rxn03951_agitata_c0_agitata_c upper bound + 10 agitata_rxn03955_agitata_c0_agitata_c lower bound + 10 agitata_rxn03955_agitata_c0_agitata_c upper bound + 10 agitata_DXPRIi_agitata_c lower bound + 10 agitata_DXPRIi_agitata_c upper bound + 10 agitata_FMNRx_agitata_c lower bound + 10 agitata_FLDO_agitata_c lower bound + 10 agitata_GTHAMPOR_agitata_c lower bound + 10 agitata_rxn04005_agitata_c0_agitata_c lower bound + 10 agitata_rxn04005_agitata_c0_agitata_c upper bound + 10 agitata_rxn04113_agitata_c0_agitata_c upper bound + 10 agitata_rxn04234_agitata_c0_agitata_c lower bound + 10 agitata_rxn04234_agitata_c0_agitata_c upper bound + 10 agitata_rxn04274_agitata_c0_agitata_c lower bound + 10 agitata_rxn04274_agitata_c0_agitata_c upper bound + 10 agitata_rxn04275_agitata_c0_agitata_c lower bound + 10 agitata_rxn04275_agitata_c0_agitata_c upper bound + 10 agitata_rxn04308_agitata_c0_agitata_c upper bound + 10 agitata_ADCPS2_agitata_c upper bound + 10 agitata_THRPD_agitata_c upper bound + 10 agitata_rxn04443_agitata_c0_agitata_c lower bound + 10 agitata_rxn04443_agitata_c0_agitata_c upper bound + 10 agitata_R15BPK_agitata_c lower bound + 10 agitata_R15BPK_agitata_c upper bound + 10 agitata_rxn04653_agitata_c0_agitata_c upper bound + 10 agitata_rxn04676_agitata_c0_agitata_c lower bound + 10 agitata_rxn04676_agitata_c0_agitata_c upper bound + 10 agitata_rxn04677_agitata_c0_agitata_c upper bound + 10 agitata_rxn04678_agitata_c0_agitata_c lower bound + 10 agitata_rxn04678_agitata_c0_agitata_c upper bound + 10 agitata_CPPPGO2_agitata_c upper bound + 10 agitata_rxn04726_agitata_c0_agitata_c lower bound + 10 agitata_rxn04726_agitata_c0_agitata_c upper bound + 10 agitata_rxn04736_agitata_c0_agitata_c lower bound + 10 agitata_rxn04736_agitata_c0_agitata_c upper bound + 10 agitata_HADPCOADH3_agitata_c lower bound + 10 agitata_rxn04751_agitata_c0_agitata_c lower bound + 10 agitata_rxn04751_agitata_c0_agitata_c upper bound + 10 agitata_rxn04789_agitata_c0_agitata_c lower bound + 10 agitata_rxn04789_agitata_c0_agitata_c upper bound + 10 agitata_rxn04793_agitata_c0_agitata_c upper bound + 10 agitata_rxn04951_agitata_c0_agitata_c lower bound + 10 agitata_rxn04951_agitata_c0_agitata_c upper bound + 10 agitata_rxn05003_agitata_c0_agitata_c lower bound + 10 agitata_rxn05003_agitata_c0_agitata_c upper bound + 10 agitata_rxn05005_agitata_c0_agitata_c lower bound + 10 agitata_rxn05005_agitata_c0_agitata_c upper bound + 10 agitata_rxn05006_agitata_c0_agitata_c lower bound + 10 agitata_rxn05006_agitata_c0_agitata_c upper bound + 10 agitata_rxn05028_agitata_c0_agitata_c upper bound + 10 agitata_rxn05029_agitata_c0_agitata_c lower bound + 10 agitata_rxn05029_agitata_c0_agitata_c upper bound + 10 agitata_DB4PS_agitata_c upper bound + 10 agitata_ADCPS1_agitata_c upper bound + 10 agitata_rxn05059_agitata_c0_agitata_c upper bound + 10 agitata_ARAT_agitata_c lower bound + 10 agitata_ARAT_agitata_c upper bound + 10 agitata_rxn05114_agitata_c0_agitata_c upper bound + 10 agitata_RE0691C_agitata_c lower bound + 10 agitata_RE0691C_agitata_c upper bound + 10 agitata_PIabc upper bound + 10 agitata_GLCabc upper bound + 10 agitata_rxn05148_c0 upper bound + 10 agitata_rxn05149_c0 upper bound + 10 agitata_ZNabc upper bound + 10 agitata_SULabc upper bound + 10 agitata_LEUabc upper bound + 10 agitata_GALabc upper bound + 10 agitata_PTRCabc upper bound + 10 agitata_rxn05166_c0 upper bound + 10 agitata_rxn05167_c0 upper bound + 10 agitata_VALabc upper bound + 10 agitata_rxn05169_c0 upper bound + 10 agitata_MALTabc upper bound + 10 agitata_NO3abcpp upper bound + 10 agitata_rxn05173_c0 upper bound + 10 agitata_rxn05174_c0 upper bound + 10 agitata_SPMDabc upper bound + 10 agitata_TSULabc upper bound + 10 agitata_ILEabc upper bound + 10 agitata_FE3abc upper bound + 10 agitata_rxn05207_c0 lower bound + 10 agitata_rxn05207_c0 upper bound + 10 agitata_rxn05210_c0 lower bound + 10 agitata_rxn05210_c0 upper bound + 10 agitata_rxn05216_c0 lower bound + 10 agitata_rxn05216_c0 upper bound + 10 agitata_rxn05217_c0 lower bound + 10 agitata_rxn05217_c0 upper bound + 10 agitata_METabc upper bound + 10 agitata_rxn05229_agitata_c0_agitata_c upper bound + 10 agitata_RNDR1_agitata_c upper bound + 10 agitata_RNDR2_agitata_c upper bound + 10 agitata_CYSabc upper bound + 10 agitata_rxn05251_agitata_c0_agitata_c upper bound + 10 agitata_rxn05252_agitata_c0_agitata_c upper bound + 10 agitata_APSR_agitata_c upper bound + 10 agitata_TDSRh_agitata_c upper bound + 10 agitata_rxn05293_agitata_c0_agitata_c upper bound + 10 agitata_rxn05297_c0 lower bound + 10 agitata_rxn05297_c0 upper bound + 10 agitata_rxn05298_c0 lower bound + 10 agitata_rxn05298_c0 upper bound + 10 agitata_rxn05299_c0 lower bound + 10 agitata_rxn05299_c0 upper bound + 10 agitata_rxn05303_c0 lower bound + 10 agitata_rxn05303_c0 upper bound + 10 agitata_rxn05305_c0 upper bound + 10 agitata_PIt2m lower bound + 10 agitata_PIt2m upper bound + 10 agitata_rxn05322_agitata_c0_agitata_c lower bound + 10 agitata_rxn05323_agitata_c0_agitata_c lower bound + 10 agitata_rxn05324_agitata_c0_agitata_c lower bound + 10 agitata_rxn05325_agitata_c0_agitata_c lower bound + 10 agitata_rxn05326_agitata_c0_agitata_c lower bound + 10 agitata_rxn05327_agitata_c0_agitata_c lower bound + 10 agitata__3HAD40_1_agitata_c upper bound + 10 agitata__3HAD60_agitata_c lower bound + 10 agitata__3HAD60_agitata_c upper bound + 10 agitata__3HAD160_agitata_c lower bound + 10 agitata__3HAD160_agitata_c upper bound + 10 agitata__3HAD100_agitata_c lower bound + 10 agitata__3HAD100_agitata_c upper bound + 10 agitata__3HAD80_agitata_c upper bound + 10 agitata__3HAD140_agitata_c lower bound + 10 agitata__3HAD140_agitata_c upper bound + 10 agitata__3OAR160_agitata_c lower bound + 10 agitata__3OAR160_agitata_c upper bound + 10 agitata__3OAR60_agitata_c lower bound + 10 agitata__3OAR60_agitata_c upper bound + 10 agitata__3OAR100_agitata_c lower bound + 10 agitata__3OAR40_1_agitata_c lower bound + 10 agitata__3OAR40_1_agitata_c upper bound + 10 agitata__3OAR120_agitata_c lower bound + 10 agitata__3OAR120_agitata_c upper bound + 10 agitata__3OAR80_agitata_c lower bound + 10 agitata__3OAR80_agitata_c upper bound + 10 agitata__3OAR140_agitata_c lower bound + 10 agitata__3OAR140_agitata_c upper bound + 10 agitata_rxn05343_agitata_c0_agitata_c upper bound + 10 agitata_rxn05344_agitata_c0_agitata_c upper bound + 10 agitata_rxn05345_agitata_c0_agitata_c upper bound + 10 agitata_rxn05346_agitata_c0_agitata_c upper bound + 10 agitata_KAS14_agitata_c upper bound + 10 agitata_rxn05348_agitata_c0_agitata_c upper bound + 10 agitata_ACOATA_agitata_c lower bound + 10 agitata_ACOATA_agitata_c upper bound + 10 agitata_rxn05350_agitata_c0_agitata_c upper bound + 10 agitata_rxn05352_agitata_c0_agitata_c lower bound + 10 agitata_rxn05353_agitata_c0_agitata_c lower bound + 10 agitata_rxn05355_agitata_c0_agitata_c lower bound + 10 agitata_rxn05356_agitata_c0_agitata_c lower bound + 10 agitata_rxn05357_agitata_c0_agitata_c lower bound + 10 agitata_MCOATA_agitata_c upper bound + 10 agitata_NH4t lower bound + 10 agitata_NH4t upper bound + 10 agitata_rxn05469_c0 lower bound + 10 agitata_rxn05469_c0 upper bound + 10 agitata_ACt2ipp lower bound + 10 agitata_ACt2ipp upper bound + 10 agitata_rxn05500_c0 lower bound + 10 agitata_rxn05500_c0 upper bound + 10 agitata_ASO3tex lower bound + 10 agitata_ASO3tex upper bound + 10 agitata_CA2abc1 upper bound + 10 agitata_rxn05516_c0 upper bound + 10 agitata_rxn05526_c0 upper bound + 10 agitata_CU2abcpp upper bound + 10 agitata_rxn05555_c0 upper bound + 10 agitata_rxn05560_c0 upper bound + 10 agitata_rxn05561_c0 lower bound + 10 agitata_rxn05561_c0 upper bound + 10 agitata_Kt2pp lower bound + 10 agitata_Kt2pp upper bound + 10 agitata_rxn05605_c0 lower bound + 10 agitata_rxn05605_c0 upper bound + 10 agitata_MOBDabc upper bound + 10 agitata_NA1ATPaseh upper bound + 10 agitata_NO2t3 lower bound + 10 agitata_NO2t3 upper bound + 10 agitata_rxn05627_c0 lower bound + 10 agitata_rxn05627_c0 upper bound + 10 agitata_rxn05628_c0 lower bound + 10 agitata_rxn05628_c0 upper bound + 10 agitata_rxn05634_c0 lower bound + 10 agitata_rxn05634_c0 upper bound + 10 agitata_rxn05635_c0 upper bound + 10 agitata_rxn05641_c0 upper bound + 10 agitata_RMNt lower bound + 10 agitata_RMNt upper bound + 10 agitata_rxn05651_c0 lower bound + 10 agitata_rxn05651_c0 upper bound + 10 agitata_rxn05654_c0 lower bound + 10 agitata_rxn05654_c0 upper bound + 10 agitata_XTSNt2 lower bound + 10 agitata_XTSNt2 upper bound + 10 agitata_rxn05691_c0 lower bound + 10 agitata_rxn05691_c0 upper bound + 10 agitata_AHSERL4_agitata_c upper bound + 10 agitata_rxn05736_agitata_c0_agitata_c upper bound + 10 agitata_rxn05760_agitata_c0_agitata_c lower bound + 10 agitata_KATp_agitata_c lower bound + 10 agitata_KATp_agitata_c upper bound + 10 agitata_rxn05833_agitata_c0_agitata_c upper bound + 10 agitata_rxn05902_agitata_c0_agitata_c lower bound + 10 agitata_rxn05910_agitata_c0_agitata_c lower bound + 10 agitata_rxn05937_agitata_c0_agitata_c upper bound + 10 agitata_rxn05938_agitata_c0_agitata_c lower bound + 10 agitata_rxn05938_agitata_c0_agitata_c upper bound + 10 agitata_rxn05955_agitata_c0_agitata_c lower bound + 10 agitata_rxn05955_agitata_c0_agitata_c upper bound + 10 agitata_SHSL2_agitata_c lower bound + 10 agitata_SHSL2_agitata_c upper bound + 10 agitata_rxn05965_agitata_c0_agitata_c lower bound + 10